2702.94 (emmamglass/Gardnerella_Pangenome): Glycerophospholipid metabolism
Organism: Gardnerella vaginalis
10 reactions and 11 genes.
The model file names no subsystems; reactions are grouped by the subsystem or pathway that their identifiers have in BiGG, VMH, KEGG or MetaCyc, so a group may be only a fragment of its pathway.
Gene identifiers with a prefix, such as tth:TT_C0815, appear to be sequence matches in KEGG and can belong to other species.

1. Phsophatidyl-L-serine carboxy-lyase, EC 4.1.1.65
   ps_BS + H+ <-> CO2 + Phosphatidylethanolamine  (cytosol)
   Genes: tth:TT_C0815

2. Glycerophosphodiester phosphodiesterase (Glycerophosphoethanolamine), EC 3.1.4.2, 3.1.4.46
   Glycerophosphoethanolamine + H2O -> Aminoethanol + H+ + Glycerol-3-phosphate  (cytosol)
   Genes: rup:DTQ70_21015

3. 1.1.1.8-RXN, EC 1.1.1.94
   NAD + Glycerol-3-phosphate <-> NADH + Glycerone-phosphate + H+  (cytosol)
   Genes: bang:BBAG_0165

4. Glycerol-3-Phosphate Dehydrogenase (Nad(P)+)-(Nadp), EC 1.1.1.94
   NADP + Glycerol-3-phosphate <-> NADPH + H+ + Glycerone-phosphate  (cytosol)
   Genes: bang:BBAG_0165

5. CDPdiacylglycerol:sn-glycerol-3-phosphate 3-phosphatidyltransferase, EC 2.7.8.5
   Glycerol-3-phosphate + CDP-diacylglycerol <-> Phosphatidylglycerophosphate + CMP + H+  (cytosol)
   Genes: sij:SCIP_0670 or sij:SCIP_0777

6. Phosphatidylglycerophosphate phosphohydrolase, EC 3.1.3.27
   H2O + Phosphatidylglycerophosphate <-> Phosphate + Phosphatidylglycerol  (cytosol)
   Genes: pit:PIN17_A0288

7. Cdp-Diacylglycerol:Phosphatidylglycerol 3-Phosphatidyltransferase, EC 2.7.8.-
   CDP-diacylglycerol + Phosphatidylglycerol <-> Cardiolipin + CMP + H+  (cytosol)
   Genes: frp:AX769_01730 or sij:SCIP_0709

8. cardiolipin synthase, EC 2.7.8.-
   2 Phosphatidylglycerol <-> Glycerol + Cardiolipin  (cytosol)
   Genes: rix:RO1_27020 or caba:SBC2_45820

9. Sn-Glycero-3-Phosphocholine Glycerophosphohydrolase, EC 3.1.4.2, 3.1.4.46
   Glycerophosphocholine + H2O -> Choline + H+ + Glycerol-3-phosphate  (cytosol)
   Genes: rup:DTQ70_21015

10. CTP:phosphatidate cytidyltransferase, EC 2.7.7.41
   CTP + 1,2-diacyl-sn-glycerol 3-phosphate <-> PPi + CDP-diacylglycerol  (cytosol)
   Genes: pdo:PSDT_0781